Glycine, serine, alanine, and threonine metabolism in Escherichia coli MP020940 1
Subsystem of AGORA2 Escherichia coli MP020940 1, a genome-scale metabolic model of Escherichia coli MP020940 1, version 2.01. It holds 23 reactions and 38 genes.

1. Aminoacetone:Oxygen Oxidoreductase (Deaminating) (Flavin-Containing), EC 1.4.3.21, 1.4.3.4, 1.4.3.6
   ammonioacetone + H2O + O2 → Hydrogen peroxide + methylglyoxal + Ammonium  (cytosol)
   Genes: ECMP0209401_RS09180
   Rhea 28189; KEGG R02529; MetaNetX MNXR95149

2. aspartate kinase, irreversible
   L-aspartate + ATP → 4-Phospho-L-aspartate + ADP  (cytosol)
   Genes: 1116140.3.149.peg or 1116140.3.4626.peg or 1116140.3.4708.peg

3. aspartate-semialdehyde dehydrogenase, EC 1.2.1.11
   L-Aspartate 4-semialdehyde + NADP+ + phosphate ⇌ 4-Phospho-L-aspartate + H+ + NADPH  (cytosol)
   Genes: 1116140.3.2808_2.peg or 1116140.3.4087_2.peg
   MetaNetX MNXR832

4. choline dehydrogenase, EC 1.1.1.-, 1.1.1.1
   Choline + NAD+ → betaine aldehyde + H+ + NADH  (cytosol)
   Genes: ECMP0209401_RS02515 or (ECMP0209401_RS02610 or ECMP0209401_RS21450 or ECMP0209401_RS28440 or ECMP0209401_RS07945 or WP_000737355.1 or ECMP0209401_RS09645 or WP_001443420.1)
   Rhea 33054; KEGG R08557; MetaNetX MNXR96697

5. betaine-aldehyde dehydrogenase, EC 1.2.1.8
   betaine aldehyde + H2O + NAD+ → glycine betaine + 2 H+ + NADH  (cytosol)
   Genes: ECMP0209401_RS02520
   Rhea 15308; KEGG R02565; MetaNetX MNXR96237

6. betaine-aldehyde dehydrogenase, EC 1.2.1.8
   betaine aldehyde + H2O + NADP+ → glycine betaine + 2 H+ + NADPH  (cytosol)
   Genes: ECMP0209401_RS02520
   Rhea 30070; KEGG R02566; MetaNetX MNXR96238

7. homoserine dehydrogenase (NADH), EC 1.1.1.3
   L-homoserine + NAD+ ⇌ L-Aspartate 4-semialdehyde + H+ + NADH  (cytosol)
   Genes: 1116140.3.149_1.peg or 1116140.3.4626_1.peg
   MetaNetX MNXR3044

8. homoserine dehydrogenase (NADPH), EC 1.1.1.3
   L-homoserine + NADP+ ⇌ L-Aspartate 4-semialdehyde + H+ + NADPH  (cytosol)
   Genes: 1116140.3.149.peg or 1116140.3.4626.peg
   MetaNetX MNXR3045

9. homoserine kinase, EC 2.7.1.39
   ATP + L-homoserine → ADP + H+ + O-phosphonato-L-homoserine(2-)  (cytosol)
   Genes: 1116140.3.150_6.peg
   Rhea 13988; KEGG R01771; MetaNetX MNXR100737

10. Threonine Synthase, EC 4.2.3.1
   H2O + O-phosphonato-L-homoserine(2-) → phosphate + L-threonine  (cytosol)
   Genes: 1116140.3.151.peg
   KEGG R01466; MetaNetX MNXR104846

11. Threonine aldolase
   L-threonine → Acetaldehyde + Glycine  (cytosol)
   Genes: 1116140.3.1047.peg

12. glycine-cleavage complex, EC 1.4.4.2
   Glycine + H+ + Lipoylprotein → S-Aminomethyldihydrolipoylprotein + CO2  (cytosol)
   Genes: ECMP0209401_RS17925
   MetaNetX MNXR55549

13. glycine cleavage complex, EC 2.1.2.10
   S-Aminomethyldihydrolipoylprotein + 5,6,7,8-Tetrahydrofolate → Dihydrolipolprotein + 5,10-Methylenetetrahydrofolate + Ammonium  (cytosol)
   Genes: (ECMP0209401_RS17930 and ECMP0209401_RS17935) or (WP_001028614.1 or ECMP0209401_RS15025)
   MetaNetX MNXR82977

14. glycine-cleavage complex, EC 1.8.1.4
   Dihydrolipolprotein + NAD+ → H+ + Lipoylprotein + NADH  (cytosol)
   Genes: ECMP0209401_RS01360 or (ECMP0209401_RS17925 and ECMP0209401_RS17930) or unknown genes and ECMP0209401_RS17930)
   MetaNetX MNXR2572

15. Glycine Hydroxymethyltransferase, Reversible, EC 2.1.2.1
   L-serine + 5,6,7,8-Tetrahydrofolate ⇌ Glycine + H2O + 5,10-Methylenetetrahydrofolate  (cytosol)
   Genes: 1116140.3.3025.peg
   Rhea 15484; KEGG R00945; MetaNetX MNXR100142

16. glycine C-acetyltransferase, EC 2.3.1.29
   Acetyl-CoA + Glycine ⇌ L-2-amino-3-oxobutanoic acid + CoA  (cytosol)
   Genes: 1116140.3.3651_5.peg or 1116140.3.4292_4.peg
   MetaNetX MNXR69171

17. L-threonine dehydrogenase, EC 1.1.1.103
   NAD+ + L-threonine → L-2-amino-3-oxobutanoic acid + H+ + NADH  (cytosol)
   Genes: 1116140.3.4291.peg
   MetaNetX MNXR69968

18. L-Threonine Deaminase, EC 4.3.1.19
   L-threonine → 2-Oxobutanoate + Ammonium  (cytosol)
   Genes: 1116140.3.3790_2.peg or 1116140.3.4447_3.peg
   KEGG R00996; MetaNetX MNXR104714

19. O-carbamoyl-L-serine ammonia-lyase (decarboxylating; pyruvate-forming)
   H2O + H+ + O-Carbamoyl-L-serine ⇌ CO2 + 2 Ammonium + Pyruvate  (cytosol)
   Genes: WP_000626410.1

20. 3-Phospho-D-glycerateNAD+ 2-oxidoreductase, EC 1.1.1.95
   3-Phospho-D-glycerate + NAD+ ⇌ 3-phosphonatooxypyruvate(3-) + H+ + NADH  (cytosol)
   Genes: 1116140.3.1276.peg
   MetaNetX MNXR4184

21. Phosphoserine Transaminase, EC 2.6.1.52
   3-phosphonatooxypyruvate(3-) + L-glutamate → 2-Oxoglutarate + O-Phospho-L-serine  (cytosol)
   Genes: 1116140.3.1085_2.peg
   Rhea 14332; KEGG R04173; MetaNetX MNXR103225

22. Phosphoserine Phosphatase (L-Serine), EC 3.1.3.3
   H2O + O-Phospho-L-serine → phosphate + L-serine  (cytosol)
   Genes: 1116140.3.131_4.peg
   Rhea 21211; KEGG R00582; MetaNetX MNXR103260

23. d_Serine deaminase, EC 4.3.1.18
   D-serine → Ammonium + Pyruvate  (cytosol)
   Genes: WP_000426427.1 or ECMP0209401_RS14360
   MetaNetX MNXR84189

Genes: ECMP0209401_RS09180, 1116140.3.2808_2.peg, 1116140.3.4087_2.peg, 1116140.3.149.peg, 1116140.3.4626.peg, 1116140.3.4708.peg, ECMP0209401_RS02520, ECMP0209401_RS02515, ECMP0209401_RS02610, ECMP0209401_RS21450, ECMP0209401_RS28440, ECMP0209401_RS07945, WP_000737355.1, ECMP0209401_RS09645, WP_001443420.1, ECMP0209401_RS17925, ECMP0209401_RS17930, ECMP0209401_RS17935, WP_001028614.1, ECMP0209401_RS15025, ECMP0209401_RS01360, 1116140.3.3025.peg, 1116140.3.3651_5.peg, 1116140.3.4292_4.peg, 1116140.3.149_1.peg, 1116140.3.4626_1.peg, 1116140.3.150_6.peg, WP_000626410.1, 1116140.3.1276.peg, 1116140.3.1085_2.peg, 1116140.3.131_4.peg, WP_000426427.1, ECMP0209401_RS14360, 1116140.3.1047.peg, 1116140.3.4291.peg, 1116140.3.3790_2.peg, 1116140.3.4447_3.peg, 1116140.3.151.peg